Xenobiotics metabolism in Staphylococcus epidermidis VCU144
Subsystem of AGORA2 Staphylococcus epidermidis VCU144, a genome-scale metabolic model of Staphylococcus epidermidis VCU144, version 2.01. It holds 32 reactions and 32 genes.

- Aldophosphamide + H+ + NADH <-> Alcophosphamide + NAD+ in the cytosol. alcophosphamide:NAD+ oxidoreductase, encoded by WP_002467719.1 or SEVCU144_RS00475 or SEVCU144_RS00195.
- 1,4-Benzenedicarboxylic acid + H+ + NADH + O2 -> (3S,4R)-3,4-Dihydroxycyclohexa-1,5-diene-1,4-dicarboxylate + NAD+ in the cytosol. benzene-1,4-dicarboxylate, NADH:oxygen oxidoreductase, encoded by WP_002468447.1.
- H2O + NAD+ + o-Formylbenzoic acid <-> 2 H+ + NADH + Phthalate in the cytosol. 2-carboxybenzaldehyde dehydrogenase, encoded by EQW00_RS07295 [WP_001831123.1] or SEVCU144_RS07605.
- Acetyl-CoA + Chloramphenicol <-> Chloramphenicol 3-acetate + CoA in the cytosol. Acetyl-CoA:chloramphenicol O3-acetyltransferase, encoded by WP_002468581.1 or SEVCU144_RS01565.
- cis-3-Chloro-2-propene-1-ol + NAD+ <-> cis-3-Chloroallyl aldehyde + H+ + NADH in the cytosol. cis-3-Chloro-2-propene-1-ol:NAD+ oxidoreductase, encoded by WP_002467719.1 or SEVCU144_RS00195 or SEVCU144_RS00475.
- Cyclopropylmelamine + H2O + H+ <-> N-Cyclopropylammeline + Ammonium in the cytosol. Cyromazine hydrolase, encoded by EQW00_RS06305 [WP_001831274.1] or SEVCU144_RS03415.
- N-Cyclopropylammeline + H2O + H+ <-> N-Cyclopropylammelide + Ammonium in the cytosol. N-Cyclopropylammeline Hydrolase, encoded by EQW00_RS06305 [WP_001831274.1] or SEVCU144_RS03415.
- N-Cyclopropylammelide + H2O + H+ <-> Cyanuric acid + Cyclopropylamine in the cytosol. N-Cyclopropylammelide Hydrolase, encoded by SEVCU144_RS03415 or EQW00_RS06305 [WP_001831274.1].
- 3,4-Dichloroaniline + Malonyl-CoA <-> N-(3,4-Dichlorophenyl)-malonamate + CoA in the cytosol. Malonyl-CoA:3,4-dichloroaniline N-malonyltransferase, encoded by SEVCU144_RS01410 or EQW00_RS01395 [WP_001829426.1].
- Dichloromethane + H2O <-> 2 Hydrochloric Acid + formaldehyde in the cytosol. Dichloromethane chloride-lyase (chloride-hydrolysing), encoded by SEVCU144_RS08140 or WP_002467877.1.
- formaldehyde + Mycothiol + NAD+ <-> H+ + NADH + S-Formylmycothiol in the cytosol. formaldehyde:NAD+ oxidoreductase (mycothiol-formylating), encoded by SEVCU144_RS07605 or EQW00_RS07295 [WP_001831123.1].
- 5,6-Dihydro-5-fluorouracil + H2O <-> alpha-Fluoro-beta-ureidopropionic acid + H+ in the cytosol. 5,6-dihydro-5-fluorouracil amidohydrolase, encoded by SEVCU144_RS08720 or SEVCU144_RS05380.
- 5-Deoxy-5-fluorocytidine + H2O + H+ <-> 5-Deoxy-5-fluorouridine + Ammonium in the cytosol. 5-deoxy-5-fluorocytidine aminohydrolase, encoded by SEVCU144_RS10825.
- 5-Fluorodeoxyuridine + ATP <-> 5-Fluorodeoxyuridine monophosphate + ADP in the cytosol. ATP:5-fluorodeoxyuridine 5-phosphotransferase, encoded by WP_002467830.1.
- 5-Fluorouracil + H+ + 5-Phospho-alpha-D-ribose 1-diphosphate <-> 5-Fluorouridine monophosphate + Diphosphate in the cytosol. 5-fluorouridine monophosphate:diphosphate phospho-alpha-D-ribosyl-transferase, encoded by WP_001831721.1 or SEVCU144_RS10860.
- ATP + Guanidinoethyl methyl phosphate <-> ADP + H+ + N-Phosphoguanidinoethyl methyl phosphate in the cytosol. ATP:guanidinoethyyl-methyl-phosphate phosphotransferase, encoded by SEVCU144_RS05515.
- Chloral Hydrate + H+ + NADH -> Trichloroethanol + H2O + NAD+ in the cytosol. Trichloroethanol:NAD+ Oxidoreductase (EC 1.1.1.1), encoded by SEVCU144_RS00195 or SEVCU144_RS00475 or WP_002467719.1.
- 2-Hydroxy-4-hydroxymethyl-benzaldehyde + H2O + NAD+ <-> 4-Hydroxymethylsalicylate + 2 H+ + NADH in the cytosol. 4-Hydroxymethylsalicylaldehyde: NAD+ Oxidoreductase, encoded by EQW00_RS07295 [WP_001831123.1] or SEVCU144_RS07605.
- 1-Hydroxy-2-naphthaldehyde + H2O + NAD+ <-> 1-Hydroxy-2-naphthoate + 2 H+ + NADH in the cytosol. 1-Hydroxy-2-naphthaldehyde: NAD+ Oxidoreductase, encoded by SEVCU144_RS07605 or EQW00_RS07295 [WP_001831123.1].
- 4-Hydroxy-5-phenyltetrahydro-1,3-oxazin-2-one + NAD+ <-> 5-Phenyl-1,3-oxazinane-2,4-dione + H+ + NADH in the cytosol. 4-hydroxy-5-phenyltetrahydro-1,3-oxazin-2-one:NAD+ oxidoreductase, encoded by SEVCU144_RS00475 or SEVCU144_RS00195 or WP_002467719.1.
- ATP + Deoxy-5-methylcytidylate <-> 5-Methyldeoxycytidine diphosphate + ADP in the cytosol. ATP:5-methyldeoxycytidine-5-phosphate phosphotransferase, encoded by pyrH [WP_002439511.1].
- H2O + 2-Hydroxy-3-methylbenzaldehyde + NAD+ <-> 3-Methylsalicylate + 2 H+ + NADH in the cytosol. 3-Methylsalicylaldehyde: NAD+ Oxidoreductase, encoded by SEVCU144_RS07605 or EQW00_RS07295 [WP_001831123.1].
- 1-Naphthaldehyde + H2O + NAD+ <-> alpha-Naphthoic acid + 2 H+ + NADH in the cytosol. 1-Naphthaldehyde: NAD+ Oxidoreductase, encoded by EQW00_RS07295 [WP_001831123.1] or SEVCU144_RS07605.
- 2-Naphthaldehyde + H2O + NAD+ <-> beta-Naphthoic acid + 2 H+ + NADH in the cytosol. 2-Naphthaldehyde: NAD+ Oxidoreductase, encoded by EQW00_RS07295 [WP_001831123.1] or SEVCU144_RS07605.
- H2O + Penicillin <-> H+ + Penicilloic acid in the cytosol. Penicillin hydrolase, encoded by SEVCU144_RS05380 or SEVCU144_RS08720.
- H2O + Pentanamide <-> Valeric Acid + Ammonium in the cytosol. Pentanamide amidohydrolase, encoded by WP_002468371.1 or EQW00_RS10180 [WP_001830356.1] or EQW00_RS10175 [WP_001830359.1] or WP_002468417.1.
- H2O + Penicillin G -> Benzylpenicilloic acid + H+ in the cytosol. Penicillin G Hydrolase, encoded by SEVCU144_RS08720 or SEVCU144_RS05380.
- 2-Phenyl-1,3-propanediol monocarbamate + NAD+ <-> 3-Carbamoyl-2-phenylpropionaldehyde + H+ + NADH in the cytosol. 2-phenyl-1,3-propanediol monocarbamate:NAD+ oxidoreductase, encoded by WP_002467719.1 or SEVCU144_RS00195 or SEVCU144_RS00475.
- ATP + Streptomycin <-> ADP + Streptomycin 6-phosphate in the cytosol. ATP:streptomycin 6-phosphotransferase, encoded by SEVCU144_RS07900 or SEVCU144_RS07895.
- NAD+ + trans-3-Chloro-2-propene-1-ol <-> H+ + NADH + trans-3-Chloroallyl aldehyde in the cytosol. trans-3-Chloro-2-propene-1-ol:NAD+ oxidoreductase, encoded by SEVCU144_RS00475 or SEVCU144_RS00195 or WP_002467719.1.
- 6-Thioinosine 5-monophosphate + H2O + NAD+ <-> 6-Thioxanthine 5-monophosphate + H+ + NADH in the cytosol. 6-thioinosine 5-monophosphate:NAD+ oxidoreductase, encoded by WP_002468047.1.
- ATP + Viomycin <-> ADP + H+ + O-Phosphoviomycin in the cytosol. ATP:viomycin O-phosphotransferase, encoded by EQW00_RS06400 [WP_001831257.1] or SEVCU144_RS03510 or WP_001830377.1.